Pathway: Naphthalene degradation - Paenibacillus sp. S02
KEGG pathway pasz00626
Organism: Paenibacillus sp. S02 (Prokaryotes > Bacteria > Bacilli > Paenibacillus)
Derived from the reference map by orthology, which does not show that the pathway is active here.
Only part of this genome's gene assignments is listed here.
Class: Metabolism > Xenobiotics biodegradation and metabolism

[Reactions]
* 1-Hydroxymethylnaphthalene => 1-Naphthaldehyde. 1-Hydroxymethylnaphthalene + NAD+ <=> 1-Naphthaldehyde + NADH + H+ (R06917, EC 1.1.1.1). Catalysed by acetaldehyde dehydrogenase / alcohol dehydrogenase: adhE (KAI36_03226).
* (2-Naphthyl)methanol => 2-Naphthaldehyde. (2-Naphthyl)methanol + NAD+ <=> 2-Naphthaldehyde + NADH + H+ (R06927, EC 1.1.1.1). Catalysed by acetaldehyde dehydrogenase / alcohol dehydrogenase: adhE.
